One subsystem of 39778.224 (emmamglass/PATHGENN), a genome-scale metabolic model of Veillonella dispar: 6 reactions and 11 genes.
The model file names no subsystems; reactions are grouped by the subsystem or pathway that their identifiers have in BiGG, VMH, KEGG or MetaCyc, so a group may be only a fragment of its pathway.
Gene identifiers with a prefix, such as vdn:NCTC11831_00777, appear to be sequence matches in KEGG and can belong to other species.

- UDP-N-acetylmuramoyl-L-alanyl-D-glutamyl-L-lysine + ATP + Ala-Ala <=> UDP-N-acetylmuramoyl-L-alanyl-D-glutamyl-L-lysyl-D-alanyl-D-alanine + ADP + Phosphate + H+ in the cytosol. Udp-N-Acetylmuramoyl-L-Alanyl-D-Glutamyl-L-Lysine:Alanyl-D-Alanine Ligase (Adp-Forming) (EC 6.3.2.10), encoded by vdn:NCTC11831_00777 or hmo:HM1_1592 or dsf:UWK_01734 or halk:CUU95_12670 or net:Neut_0908.
- Bactoprenyl diphosphate + H2O => Phosphate + 2 H+ + Undecaprenylphosphate in the cytosol. Undecaprenyl-diphosphate phosphohydrolase (EC 3.6.1.27), encoded by dpn:BCB69_03360 or clb:Clo1100_3937 or med:MELS_0130.
- UDPMurAc(oyl-L-Ala-D-gamma-Glu-L-Lys-D-Ala-D-Ala) + Undecaprenylphosphate <=> MurAc(oyl-L-Ala-D-gamma-Glu-L-Lys-D-Ala-D-Ala)-diphospho- undecaprenol + UMP in the cytosol. Udpmurac(Oyl-L-Ala-D-Gamma-Glu-L-Lys-D-Ala-D-Ala):Undecaprenyl-Phosphate Phospho-N-Acetylmuramoyl-Pentapeptide-Transferase (EC 2.7.8.13), encoded by vdn:NCTC11831_00778.
- Undecaprenylphosphate + UDP-N-acetylmuramoyl-L-alanyl-D-glutamyl-6-carboxy-L-lysyl-D-alanyl- D-alanine <=> UMP + Undecaprenyl-diphospho-N-acetylmuramoyl-L-alanyl-D-glutamyl-meso-2-6-diaminopimeloyl-D-alanyl-D-alanine in the cytosol. Udp-N-Acetylmuramoyl-L-Alanyl-Gamma-D-Glutamyl-Meso-2,6-Diaminopimeloyl-D-Alanyl-D-Alanine:Undecaprenyl-Phosphate Phospho-N-Acetylmuramoyl-Pentapeptide-Transferase (EC 2.7.8.13), encoded by vdn:NCTC11831_00778.
- Undecaprenyl-diphospho-N-acetylmuramoyl-L-alanyl-D-glutamyl-meso-2-6-diaminopimeloyl-D-alanyl-D-alanine + UDP-N-acetylglucosamine <=> Undecaprenyl-diphospho-N-acetylmuramoyl--N-acetylglucosamine-L-ala-D-glu-meso-2-6-diaminopimeloyl-D-ala-D-ala + UDP in the cytosol. Udp-N-Acetyl-D-Glucosamine:Undecaprenyl-Diphospho-N-Acetylmuramoyl-L-Alanyl-Gamma-D-Glutamyl-Meso-2,6-Diaminopimeloyl-D-Alanyl-D-Alanine 4-Beta-N-Acetylglucosaminlytransferase (EC 2.4.1.227), encoded by vdn:NCTC11831_00780 or lxy:O159_16300.
- MurAc(oyl-L-Ala-D-gamma-Glu-L-Lys-D-Ala-D-Ala)-diphospho- undecaprenol + UDP-N-acetylglucosamine <=> Undecaprenyl-diphospho-N-acetylmuramoyl-(N-acetylglucosamine)-L-alanyl-gamma-D-glutamyl-L-lysyl-D-alanyl-D-alanine + UDP in the cytosol. Udp-N-Acetyl-D-Glucosamine:N-Acetyl-Alpha-D-Muramyl(Oyl-L-Ala-Gamma-D-Glu-L-Lys-D-Ala-D-Ala)-Diphosphoundecaprenol 4-Beta-N-Acetylglucosaminlytransferase (EC 2.4.1.227), encoded by vdn:NCTC11831_00780 or lxy:O159_16300.

Genes: vdn:NCTC11831_00780, lxy:O159_16300, vdn:NCTC11831_00777, hmo:HM1_1592, dsf:UWK_01734, halk:CUU95_12670, net:Neut_0908, dpn:BCB69_03360, clb:Clo1100_3937, med:MELS_0130, vdn:NCTC11831_00778

Subsystem: Peptidoglycan biosynthesis